Alanine, aspartate and glutamate metabolism in Xanthomonas oryzae pv. oryzae (strain MAFF 311018)
Subsystem of Path2Models BMID000000141313, a genome-scale metabolic model of Xanthomonas oryzae pv. oryzae (strain MAFF 311018). It holds 27 reactions and 47 genes.
The model assigns no subsystems; reactions are grouped by the KEGG pathway of their KEGG reaction, so a group may be only a fragment of its pathway. Arrows are two-way because the pipeline did not curate directions.

reaction | equation | compartment | EC | gene rule | PMID
MNXR55597_i: 5-phosphoribosylamine:diphosphate phospho-alpha-D-ribosyltransferase (glutamate-amidating) | H2O + L-glutamine zwitterion + 5-phosphoribosyl diphosphate <=> diphosphate(3-) + 5-phosphonato-D-ribosylaminium(1-) + L-glutamate | intracellular | 2.4.2.14 | XOO_3472 or MetaCyc_GIX9_3529_MONOMER | -
MNXR33037_i: hydrogen-carbonate:L-glutamine amido-ligase (ADP-forming, carbamate-phosphorylating) | H2O + 2 ATP + L-glutamine zwitterion + bicarbonate <=> 2 H(+) + carbamoyl phosphate(2-) + 2 ADP + L-glutamate + phosphate | intracellular | 6.3.5.5 | XOO_2739 or XOO_2740 or MetaCyc_GIX9_2780_MONOMER or MetaCyc_GIX9_2781_MONOMER | -
MNXR856_i: carbamoyl-phosphate:L-aspartate carbamoyltransferase | H(+) + N-carbamoyl-L-aspartate(2-) + phosphate <=> carbamoyl phosphate(2-) + L-aspartate(1-) | intracellular | 2.1.3.2 | XOO_1311 or MetaCyc_GIX9_1335_MONOMER | -
MNXR54990_i: IMP:L-aspartate ligase (GDP-forming) | H(+) + IMP(2-) + L-aspartate(1-) + GTP <=> 2 H(+) + GDP(2-) + N(6)-(1,2-dicarboxylatoethyl)-AMP(4-) + phosphate | intracellular | 6.3.4.4 | XOO_0840 or MetaCyc_GIX9_854_MONOMER | -
MNXR514_i: N6-(1,2-dicarboxyethyl)AMP AMP-lyase (fumarate-forming) | AMP + fumarate(2-) <=> N(6)-(1,2-dicarboxylatoethyl)-AMP(4-) | intracellular | 4.3.2.2 | XOO_1930 or MetaCyc_GIX9_1956_MONOMER | -
MNXR33036_i: L-aspartate:L-glutamine amido-ligase (AMP-forming) | H2O + ATP + L-glutamine zwitterion + L-aspartate(1-) <=> H(+) + diphosphate(3-) + AMP + L-asparagine zwitterion + L-glutamate | intracellular | 6.3.5.4 | XOO_1412 or XOO_1881 or XOO_3421 or XOO_0157 or XOO_0158 or MetaCyc_GIX9_1436_MONOMER or MetaCyc_GIX9_1907_MONOMER | -
MNXR842_i: L-Asparagine amidohydrolase | NH4(+) + L-aspartate(1-) <=> L-asparagine zwitterion + H2O | intracellular | 3.5.1.1, 3.5.1.38, 3.5.5.4 | XOO_3421 or XOO_1412 or XOO_1881 or MetaCyc_GIX9_1686_MONOMER or MetaCyc_GIX9_3478_MONOMER | -
MNXR844_i: L-aspartate:ammonia ligase (AMP-forming) | H(+) + diphosphate(3-) + AMP + L-asparagine zwitterion <=> NH4(+) + ATP + L-aspartate(1-) | intracellular | 6.3.1.1, 6.3.5.4 | XOO_1412 or XOO_1881 or XOO_3421 or MetaCyc_GIX9_1436_MONOMER or MetaCyc_GIX9_1907_MONOMER | -
MNXR783_i: L-Citrulline:L-aspartate ligase (AMP-forming) | H(+) + diphosphate(3-) + AMP + (N(omega)-L-arginino)succinate(1-) <=> L-citrulline zwitterion + ATP + L-aspartate(1-) | intracellular | 6.3.4.5 | XOO_2521 or MetaCyc_GIX9_2561_MONOMER | -
MNXR14595_i: L-alanine:oxaloacetate aminotransferase | pyruvate + L-aspartate(1-) <=> L-alanine zwitterion + oxaloacetate | intracellular | 2.6.1.12 | XOO_0992 | -
MNXR32635_i: L-Alanine:2-oxoglutarate aminotransferase | pyruvate + L-glutamate <=> 2-oxoglutarate + L-alanine zwitterion | intracellular | 2.6.1.2 | XOO_0992 or MetaCyc_GIX9_1016_MONOMER | -
MNXR31609_i: L-Glutamate:NADP+ oxidoreductase (transaminating) | H(+) + 2-oxoglutarate + L-glutamine zwitterion + NADPH <=> NADP(+) + 2 L-glutamate | intracellular | 1.4.1.13 | XOO_0157 or XOO_0158 or XOO_2642 or XOO_1412 or XOO_1881 or MetaCyc_GIX9_157_MONOMER or MetaCyc_GIX9_158_MONOMER | -
MNXR31608_i: L-glutamate:NAD+ oxidoreductase (transaminating) | H(+) + NADH(2-) + 2-oxoglutarate + L-glutamine zwitterion <=> NAD(+) + 2 L-glutamate | intracellular | 1.4.1.14 | XOO_0157 or XOO_0158 or XOO_2642 or XOO_1412 or XOO_1881 | -
MNXR32818_i: L-glutamate:NAD+ oxidoreductase (deaminating) | H2O + NAD(+) + L-glutamate <=> H(+) + NADH(2-) + NH4(+) + 2-oxoglutarate | intracellular | 1.4.1.2, 1.4.1.3, 1.4.1.4 | XOO_2642 or XOO_0157 or XOO_0158 | -
MNXR33333_i: L-Glutamate:NADP+ oxidoreductase (deaminating) | H2O + NADP(+) + L-glutamate <=> H(+) + NH4(+) + 2-oxoglutarate + NADPH | intracellular | 1.4.1.13, 1.4.1.2, 1.4.1.3, 1.4.1.4 | XOO_0157 or XOO_0158 or XOO_2642 or MetaCyc_GIX9_157_MONOMER or MetaCyc_GIX9_158_MONOMER | -
MNXR32641_i: L-Aspartate:2-oxoglutarate aminotransferase | oxaloacetate + L-glutamate <=> 2-oxoglutarate + L-aspartate(1-) | intracellular | 2.6.1.1 | XOO_0992 or MetaCyc_GIX9_1016_MONOMER | -
MNXR30569_i: 4-aminobutanoate:2-oxoglutarate aminotransferase | 4-oxobutanoate + L-glutamate <=> 4-aminobutanoate + 2-oxoglutarate | intracellular | 2.6.1.19 | - | -
MNXR32767_i: L-Glutamate:ammonia ligase (ADP-forming) | H(+) + L-glutamine zwitterion + ADP + phosphate <=> NH4(+) + ATP + L-glutamate | intracellular | 6.3.1.2 | XOO_1273 or XOO_2623 or XOO_2625 or XOO_4228 or MetaCyc_GIX9_1297_MONOMER or MetaCyc_GIX9_2664_MONOMER or MetaCyc_GIX9_2666_MONOMER or MetaCyc_GIX9_4090_MONOMER or MetaCyc_GIX9_4287_MONOMER | -
MNXR32068_i: (S)-1-pyrroline-5-carboxylate:NAD+ oxidoreductase | 2 H2O + (S)-1-pyrroline-5-carboxylate + NAD(+) <=> H(+) + NADH(2-) + L-glutamate | intracellular | 1.5.1.-, 1.5.1.12 | XOO_3922 | -
MNXR32829_i: (S)-1-pyrroline-5-carboxylate:NADP+ oxidoreductase | 2 H2O + (S)-1-pyrroline-5-carboxylate + NADP(+) <=> H(+) + NADPH + L-glutamate | intracellular | 1.5.1.12 | XOO_3922 or MetaCyc_GIX9_3979_MONOMER | -
MNXR37162_i: L-glutamine:D-fructose-6-phosphate isomerase (deaminating) | L-glutamine zwitterion + beta-D-fructofuranose 6-phosphate(2-) <=> 2-ammonio-2-deoxy-D-glucopyranose 6-phosphate(1-) + L-glutamate | intracellular | 2.6.1.16 | XOO_0678 or XOO_3696 or MetaCyc_GIX9_3753_MONOMER or MetaCyc_GIX9_691_MONOMER | -
MNXR32746_i: L-Glutamine amidohydrolase | H2O + L-glutamine zwitterion <=> NH4(+) + L-glutamate | intracellular | 1.4.1.13, 1.4.7.1, 3.5.1.2, 3.5.1.38, 4.3.3.6, 6.3.5.4, 6.3.5.5 | XOO_1273 or XOO_2623 or XOO_2625 or XOO_4228 or MetaCyc_GIX9_1436_MONOMER or MetaCyc_GIX9_1907_MONOMER or MetaCyc_GIX9_157_MONOMER or MetaCyc_GIX9_158_MONOMER or MetaCyc_GIX9_2780_MONOMER or MetaCyc_GIX9_2781_MONOMER | -
MNXR621_i: L-Alanine:NAD+ oxidoreductase (deaminating) | H2O + L-alanine zwitterion + NAD(+) <=> H(+) + NADH(2-) + NH4(+) + pyruvate | intracellular | 1.4.1.1 | XOO_0992 | -
MNXR4909_i: Succinate-semialdehyde:NAD+ oxidoreductase | 2 H(+) + NADH(2-) + succinate(2-) <=> 4-oxobutanoate + H2O + NAD(+) | intracellular | 1.2.1.16, 1.2.1.24 | XOO_2614 | -
MNXR4910_i: Succinate-semialdehyde:NADP+ oxidoreductase | 2 H(+) + succinate(2-) + NADPH <=> 4-oxobutanoate + H2O + NADP(+) | intracellular | 1.2.1.16, 1.2.1.79 | XOO_2614 or MetaCyc_GIX9_2655_MONOMER | -
MNXR574_i: L-Alanine:glyoxylate aminotransferase | pyruvate + glycine <=> L-alanine zwitterion + glyoxylate | intracellular | 2.6.1.44 | XOO_0992 | -
MNXR782_i: 2-(Nomega-L-arginino)succinate arginine-lyase (fumarate-forming) | L-argininium(1+) + fumarate(2-) <=> (N(omega)-L-arginino)succinate(1-) | intracellular | 4.3.2.1 | XOO_2515 or MetaCyc_GIX9_2555_MONOMER | -